AGORA2 Enterococcus faecalis UAA905: Propanoate metabolism
Organism: Enterococcus faecalis UAA905
4 reactions and 4 genes.

- Acetoacetate + ATP + CoA => Acetoacetyl-CoA + AMP + Diphosphate in the cytosol. Acetoacetyl Coenzyme A:Acetate Coa-Transferase (EC 6.2.1.16), encoded by unknown gene and SCO_RS05255.
- 2-Oxobutanoate + CoA => Formate + Propanoyl-CoA in the cytosol. 2-Oxobutanoate formate lyase (EC 2.3.1.54), encoded by SCO_RS10880.
- phosphate + Propanoyl-CoA => CoA + Propanoyl phosphate in the cytosol. Phosphate acetyltransferase (EC 2.3.1.8), encoded by SCO_RS07005.
- ADP + Propanoyl phosphate <=> ATP + Propionate in the cytosol. Propionate kinase (EC 2.7.2.1), encoded by SCO_RS12410.

Genes: SCO_RS05255, SCO_RS10880, SCO_RS12410, SCO_RS07005